TCA cycle in an organism or community that the file does not name
Subsystem of GapfilledCSC031 (pnnl-predictive-phenomics/concerto), a genome-scale metabolic model of an organism or community that the file does not name. It holds 3 reactions and 4 genes.
The model file names no subsystems; reactions are grouped by the subsystem or pathway that their identifiers have in BiGG, VMH, KEGG or MetaCyc, so a group may be only a fragment of its pathway.

reaction | equation | compartment | EC | gene rule | PMID
Pyruvate carboxylase | ATP + Bicarbonate + Pyruvate -> ADP + H+ + Oxaloacetate + Phosphate | cytosol | 6.4.1.1 | LFNDFJ_01860 | -
Pyruvate dehydrogenase (dihydrolipoamide dehydrogenase) reversible | Dihydrolipoamide + Nicotinamide adenine dinucleotide -> H+ + Lipoamide + Nicotinamide adenine dinucleotide - reduced | cytosol | 1.8.1.4 | LFNDFJ_01830 or LFNDFJ_12580 | -
Oxoglutarate dehydrogenase (lipoamide) | 2-Oxoglutarate + H+ + Lipoamide <-> CO2 + S Succinyldihydrolipoamide | cytosol | 1.2.4.2 | LFNDFJ_06045 | -

Genes: LFNDFJ_06045, LFNDFJ_01860, LFNDFJ_01830, LFNDFJ_12580